blankName (saracardoso/Metabolic_Models): Linoleate metabolism
Organism: Homo sapiens
29 reactions and 61 genes.

1. MAR02439, EC 1.13.11.45
   linoleate + O2 -> 11-HpODE  (cytosol)
   Evidence: PMID 11686005

2. MAR02440, EC 1.13.11.12, 1.13.11.33
   linoleate + O2 -> 13(S)-HPODE  (cytosol)
   Genes: ALOX15 or ALOX15B

3. MAR02441, EC 1.11.1.9
   13(S)-HPODE + H+ + NADPH -> 13(S)-HODE + H2O + NADP+  (cytosol)
   Genes: GPX7 or PRDX6 or GPX8 or GPX4 or GPX2 or GPX6 or GPX3 or GPX5 or GPX1

4. MAR02442
   13(S)-HPODE + H2O <-> 4-hydroperoxy-2-nonenal + nonanoic acid  (cytosol)
   Evidence: PMID 11408659, 11686005

5. MAR02453
   4-hydroperoxy-2-nonenal <-> 4-oxo-2-nonenal + H2O  (cytosol)
   Evidence: PMID 11408659, 11686005

6. MAR02451
   1-hydroperoxy-8-carboxyoctyl-3,4-epoxynon-(2E)-enyl-ether <-> 4-oxo-2-nonenal + azelaic acid + 3 H+  (cytosol)
   Evidence: PMID 11686005, 11408659

7. MAR02452
   1-hydroperoxy-8-carboxyoctyl-3,4-epoxynon-(2E)-enyl-ether <-> 3,4-epoxynonanal + azelaic acid + H+  (cytosol)
   Evidence: PMID 11686005, 11408659

8. MAR02454
   3,4-epoxynonanal <-> 4-hydroxy-2-nonenal  (cytosol)
   Evidence: PMID 11686005, 11408659

9. MAR02443
   13(S)-HPODE + ferricytochrome C + H+ <-> 13-oxy-radical-octadecadienoate + ferrocytochrome C + H2O  (cytosol)

10. MAR02445
   12,13-epoxylinoleic acid-radical <-> 13-oxy-radical-octadecadienoate  (cytosol)
   Evidence: PMID 11742529

11. MAR02447
   12,13-epoxy-9-alkoxy-(10E)-octadecenoate + ferricytochrome C + H2O <-> 12,13-epoxy-9-hydroperoxy-(10E)-octadecenoate + ferrocytochrome C + H+  (cytosol)

12. MAR02446
   12,13-epoxy-9-hydroperoxy-(10E)-octadecenoate + monodehydroascorbate <-> 12,13-epoxylinoleic acid-radical + ascorbate + O2  (cytosol)
   Evidence: PMID 11742529

13. MAR02455, EC 1.14.14.1
   H+ + linoleate + NADPH + O2 -> 9(10)-EpOME + H2O + NADP+  (cytosol)
   Genes: CYP3A43 or CYP2D6 or CYP3A5 or CYP2C18 or CYP2E1 or CYP2J2 or CYP19A1 or CYP1B1 or CYP2C9 or CYP2C8 or CYP1A1 or CYP1A2 or CYP4B1 or CYP2U1 or CYP3A4 or CYP3A7 or CYP2C19 or CYP2S1 or CYP4F11 or CYP4Z1 or CYP4F12 or CYP4X1 or CYP4F8 or CYP2B6 or CYP2F1 or CYP2A13 or CYP2A7 or CYP2A6

14. MAR02459, EC 3.3.2.9, 3.3.2.10
   9(10)-EpOME + H2O <-> 9,10-hydroxyoctadec-12(Z)-enoate  (cytosol)
   Genes: EPHX2 or EPHX1
   Evidence: PMID 10933884

15. MAR02463, EC 2.4.1.17
   10-hydroxy-octadec-(12Z)-enoate-9-beta-D-glucuronide + H+ + UDP <-> 9,10-hydroxyoctadec-12(Z)-enoate + UDP-glucuronate  (cytosol)
   Genes: UGT2B10 or UGT2A3 or UGT2B28 or UGT3A1 or UGT2B4 or UGT1A6 or UGT3A2 or UGT2B7 or UGT2A1 or UGT2B15 or UGT2B17 or UGT2B11 or UGT1A5 or UGT1A9 or UGT1A1 or UGT1A8 or UGT1A10 or UGT1A3 or UGT1A7 or UGT1A4
   Evidence: PMID 10933884

16. MAR02467, EC 2.4.1.17
   12,13-hydroxyoctadec-9(z)-enoate + UDP-glucuronate <-> 12-hydroxy-13-O-D-glucuronoside-octadec-(9Z)-enoate + H+ + UDP  (cytosol)
   Genes: UGT2B10 or UGT2A3 or UGT2B28 or UGT3A1 or UGT2B4 or UGT1A6 or UGT3A2 or UGT2B7 or UGT2A1 or UGT2B15 or UGT2B17 or UGT2B11 or UGT1A5 or UGT1A9 or UGT1A1 or UGT1A8 or UGT1A10 or UGT1A3 or UGT1A7 or UGT1A4
   Evidence: PMID 10933884

17. MAR02469, EC 2.4.1.17
   12,13-hydroxyoctadec-9(z)-enoate + UDP-glucuronate <-> 12-O-D-glucuronoside-13-hydroxyoctadec-(9Z)-enoate + H+ + UDP  (cytosol)
   Genes: UGT2B10 or UGT2A3 or UGT2B28 or UGT3A1 or UGT2B4 or UGT1A6 or UGT3A2 or UGT2B7 or UGT2A1 or UGT2B15 or UGT2B17 or UGT2B11 or UGT1A5 or UGT1A9 or UGT1A1 or UGT1A8 or UGT1A10 or UGT1A3 or UGT1A7 or UGT1A4
   Evidence: PMID 10933884

18. MAR02456, EC 1.14.14.1
   H+ + linoleate + NADPH + O2 -> 9(10)-EpOME + H2O + NADP+  (endoplasmic reticulum)
   Genes: CYP3A43 or CYP2D6 or CYP3A5 or CYP2C18 or CYP2E1 or CYP2J2 or CYP19A1 or CYP1B1 or CYP2C9 or CYP2C8 or CYP1A1 or CYP1A2 or CYP4B1 or CYP2U1 or CYP3A4 or CYP3A7 or CYP2C19 or CYP2S1 or CYP4F11 or CYP4Z1 or CYP4F12 or CYP4X1 or CYP4F8 or CYP2B6 or CYP2F1 or CYP2A13 or CYP2A7 or CYP2A6

19. MAR02460, EC 3.3.2.9, 3.3.2.10
   9(10)-EpOME + H2O <-> 9,10-hydroxyoctadec-12(Z)-enoate  (endoplasmic reticulum)
   Genes: EPHX2 or EPHX1
   Evidence: PMID 10933884

20. MAR02464, EC 2.4.1.17
   9,10-hydroxyoctadec-12(Z)-enoate + UDP-glucuronate -> 10-hydroxy-octadec-(12Z)-enoate-9-beta-D-glucuronide + H+ + UDP  (endoplasmic reticulum)
   Genes: UGT2B10 or UGT2A3 or UGT2B28 or UGT3A1 or UGT2B4 or UGT1A6 or UGT3A2 or UGT2B7 or UGT2A1 or UGT2B15 or UGT2B17 or UGT2B11 or UGT1A5 or UGT1A9 or UGT1A1 or UGT1A8 or UGT1A10 or UGT1A3 or UGT1A7 or UGT1A4
   Evidence: PMID 10933884

21. MAR02457, EC 1.14.14.1
   H+ + linoleate + NADPH + O2 -> 12(13)-EpOME + H2O + NADP+  (cytosol)
   Genes: CYP3A43 or CYP2D6 or CYP3A5 or CYP2C18 or CYP2E1 or CYP2J2 or CYP19A1 or CYP1B1 or CYP2C9 or CYP2C8 or CYP1A1 or CYP1A2 or CYP4B1 or CYP2U1 or CYP3A4 or CYP3A7 or CYP2C19 or CYP2S1 or CYP4F11 or CYP4Z1 or CYP4F12 or CYP4X1 or CYP4F8 or CYP2B6 or CYP2F1 or CYP2A13 or CYP2A7 or CYP2A6

22. MAR02465, EC 3.3.2.9, 3.3.2.10
   12(13)-EpOME + H2O <-> 12,13-hydroxyoctadec-9(z)-enoate  (cytosol)
   Genes: EPHX2 or EPHX1
   Evidence: PMID 10933884

23. MAR02458, EC 1.14.14.1
   H+ + linoleate + NADPH + O2 -> 12(13)-EpOME + H2O + NADP+  (endoplasmic reticulum)
   Genes: CYP3A43 or CYP2D6 or CYP3A5 or CYP2C18 or CYP2E1 or CYP2J2 or CYP19A1 or CYP1B1 or CYP2C9 or CYP2C8 or CYP1A1 or CYP1A2 or CYP4B1 or CYP2U1 or CYP3A4 or CYP3A7 or CYP2C19 or CYP2S1 or CYP4F11 or CYP4Z1 or CYP4F12 or CYP4X1 or CYP4F8 or CYP2B6 or CYP2F1 or CYP2A13 or CYP2A7 or CYP2A6

24. MAR02466, EC 3.3.2.9, 3.3.2.10
   12(13)-EpOME + H2O <-> 12,13-hydroxyoctadec-9(z)-enoate  (endoplasmic reticulum)
   Genes: EPHX2 or EPHX1
   Evidence: PMID 10933884

25. MAR02468, EC 2.4.1.17
   12,13-hydroxyoctadec-9(z)-enoate + UDP-glucuronate -> 12-hydroxy-13-O-D-glucuronoside-octadec-(9Z)-enoate + H+ + UDP  (endoplasmic reticulum)
   Genes: UGT2B10 or UGT2A3 or UGT2B28 or UGT3A1 or UGT2B4 or UGT1A6 or UGT3A2 or UGT2B7 or UGT2A1 or UGT2B15 or UGT2B17 or UGT2B11 or UGT1A5 or UGT1A9 or UGT1A1 or UGT1A8 or UGT1A10 or UGT1A3 or UGT1A7 or UGT1A4
   Evidence: PMID 10933884

26. MAR02470, EC 2.4.1.17
   12,13-hydroxyoctadec-9(z)-enoate + UDP-glucuronate -> 12-O-D-glucuronoside-13-hydroxyoctadec-(9Z)-enoate + H+ + UDP  (endoplasmic reticulum)
   Genes: UGT2B10 or UGT2A3 or UGT2B28 or UGT3A1 or UGT2B4 or UGT1A6 or UGT3A2 or UGT2B7 or UGT2A1 or UGT2B15 or UGT2B17 or UGT2B11 or UGT1A5 or UGT1A9 or UGT1A1 or UGT1A8 or UGT1A10 or UGT1A3 or UGT1A7 or UGT1A4
   Evidence: PMID 10933884

27. MAR02449
   12,13-epoxy-9-alkoxy-(10E)-octadecenoate + H2O -> 9,10-12,13-diepoxy-octadecanoate + hydroxide  (cytosol)
   Evidence: PMID 11686005, 11408659

28. MAR02450
   9,10-12,13-diepoxy-octadecanoate + O2 -> 1-hydroperoxy-8-carboxyoctyl-3,4-epoxynon-(2E)-enyl-ether  (cytosol)
   Evidence: PMID 11686005, 11408659

29. RE3410C, EC 4.2.1.17
   9,10-12,13-diepoxy-octadecanoate -> 12,13-epoxy-9-alkoxy-(10E)-octadecenoate + H+  (cytosol)
   Evidence: PMID 11408659, 11686005 Closed in the default model.